One subsystem of SRR9222398.asm1 (Gibbons-Lab/2021_microbiome_course_data), a genome-scale metabolic model of an organism or community that the file does not name: 21 reactions and 20 genes.
The model file names no subsystems; reactions are grouped by the subsystem or pathway that their identifiers have in BiGG, VMH, KEGG or MetaCyc, so a group may be only a fragment of its pathway.

- ADP [cytosol] + 4 H+ [periplasm] + Phosphate [cytosol] <-> ATP [cytosol] + H2O [cytosol] + 3 H+ [cytosol]. ATP synthase (four protons for one ATP) (periplasm) (EC 3.6.3.14), encoded by (k141_6_11 and k141_6_15 and k141_6_16) or (k141_6_11 and k141_6_16 and k141_6_17) or (k141_6_11 and k141_6_15 and k141_6_16 and k141_6_17).
- ATP [cytosol] + Calcium [extracellular space] + H2O [cytosol] -> ADP [cytosol] + Calcium [cytosol] + H+ [cytosol] + Phosphate [cytosol]. Calcium transport via ABC system (EC 3.6.3.8), encoded by k141_101_63 or k141_76_18.
- 2 H+ [cytosol] + 0.5 O2 [cytosol] + Ubiquinol-8 [cytosol] -> H2O [cytosol] + 2 H+ [extracellular space] + Ubiquinone-8 [cytosol]. Cytochrome oxidase bd (ubiquinol-8: 2 protons), encoded by k141_17_9.
- 4 H+ [cytosol] + NADH [cytosol] + Ubiquinone-8 [cytosol] -> 3 H+ [periplasm] + NAD+ [cytosol] + Ubiquinol-8 [cytosol]. NADH dehydrogenase (ubiquinone-8 & 3 protons) (periplasm) (EC 1.6.5.3), encoded by k141_140_50.
- H+ + NADH + Ubiquinone-8 -> NAD+ + Ubiquinol-8 in the cytosol. NADH dehydrogenase (ubiquinone-8 ), encoded by k141_140_50.
- NAD+ + NADPH -> NADH + NADP+ in the cytosol. NAD transhydrogenase (EC 1.6.1.1, 1.6.1.2, 1.6.1.3), encoded by k141_151_174.
- 5 H+ + 3 NADH + Nitrite -> 2 H2O + 3 NAD+ + Ammonium in the cytosol. Nitrite Reductase (NADH) (EC 1.7.1.15, 1.7.1.4), encoded by k141_151_245 or k141_24_59.
- ATP + Phosphate -> ADP + Diphosphate in the cytosol. Polyphosphate kinase, encoded by k141_17_14 or k141_36_34.
- ATP + Diphosphate -> ADP + Inorganic triphosphate in the cytosol. Polyphosphate kinase, encoded by k141_17_14 or k141_36_34.
- Ubiquinol-8 [cytosol] + Tetrathionate [periplasm] -> 2 H+ [periplasm] + Ubiquinone-8 [cytosol] + 2 Thiosulfate [periplasm]. Tetrathionate Dehydrogenase ubiquinone 8  periplasm, encoded by k141_24_60.
- H+ + NADPH + Oxidized thioredoxin -> NADP+ + Reduced thioredoxin in the cytosol. Thioredoxin reductase (NADPH) (EC 1.6.4.5, 1.8.1.9), encoded by k141_136_8 or k141_139_10 or k141_139_9 or k141_147_6 or (k141_136_8 and k141_139_9) or (k141_136_8 and k141_139_9 and k141_74_11).
- Ubiquinol-8 [cytosol] + Trithionate [extracellular space] -> 4 H+ [cytosol] + Ubiquinone-8 [cytosol] + Sulfite [extracellular space] + Thiosulfate [extracellular space]. Trithionate Reductase, encoded by k141_24_60.
- 2 H+ [cytosol] + Menaquinol 8 [cytosol] + 0.5 O2 [cytosol] -> H2O [cytosol] + 2 H+ [periplasm] + Menaquinone 8 [cytosol]. Cytochrome oxidase bd (menaquinol-8: 2 protons) (periplasm), encoded by k141_17_9.
- H+ + Menaquinone 8 + NADH -> Menaquinol 8 + NAD+ in the cytosol. NADH dehydrogenase (menaquinone-8 & 0 protons), encoded by k141_140_50.
- Menaquinol 8 [cytosol] + Tetrathionate [periplasm] -> 2 H+ [periplasm] + Menaquinone 8 [cytosol] + 2 Thiosulfate [periplasm]. Tetrathionate Dehydrogenase menaquinone 8  periplasm, encoded by k141_24_60.
- 4 H+ [cytosol] + Menaquinone 8 [cytosol] + NADH [cytosol] -> 3 H+ [periplasm] + Menaquinol 8 [cytosol] + NAD+ [cytosol]. NADH dehydrogenase (menaquinone-8 & 3 protons) (periplasm) (EC 1.6.5.3), encoded by k141_140_50.
- Menaquinol 8 [cytosol] + Trithionate [periplasm] -> 4 H+ [cytosol] + Menaquinone 8 [cytosol] + Sulfite [periplasm] + Thiosulfate [periplasm]. Trithionate Reductase, encoded by k141_24_60.
- H+ + Menaquinone 8 + NADPH -> Menaquinol 8 + NADP+ in the cytosol. NADPH Quinone Reductase (Menaquinone-8), encoded by k141_150_91.
- 2-Demethylmenaquinone 8 [cytosol] + 4 H+ [cytosol] + NADH [cytosol] -> 2-Demethylmenaquinol 8 [cytosol] + 3 H+ [periplasm] + NAD+ [cytosol]. NADH dehydrogenase (demethylmenaquinone-8 & 3 protons) (periplasm) (EC 1.6.5.3), encoded by k141_140_50.
- 2-Demethylmenaquinol 8 [cytosol] + Tetrathionate [periplasm] -> 2-Demethylmenaquinone 8 [cytosol] + 2 H+ [periplasm] + 2 Thiosulfate [periplasm]. Tetrathionate Dehydrogenase Demethylmenaquinol 8 periplasm, encoded by k141_24_60.
- 2-Demethylmenaquinone 8 + H+ + NADH -> 2-Demethylmenaquinol 8 + NAD+ in the cytosol. NADH dehydrogenase (demethylmenaquinone-8 & 0 protons), encoded by k141_140_50.

Genes: k141_6_11, k141_6_15, k141_6_16, k141_6_17, k141_101_63, k141_76_18, k141_17_9, k141_140_50, k141_150_91, k141_151_174, k141_151_245, k141_24_59, k141_17_14, k141_36_34, k141_24_60, k141_136_8, k141_139_10, k141_139_9, k141_147_6, k141_74_11

Subsystem: Oxidative Phosphorylation